One subsystem of EMBL GEMs Halomonas pantelleriensis AAP, a genome-scale metabolic model of Halomonas pantelleriensis AAP: 6 reactions and 12 genes.
The model file names no subsystems; reactions are grouped by the subsystem or pathway that their identifiers have in BiGG, VMH, KEGG or MetaCyc, so a group may be only a fragment of its pathway.

reaction | equation | compartment | EC | gene rule | PMID
Glutaminase | L-Glutamine + H2O -> L-Glutamate + Ammonium | periplasm | 6.3.5.5 | WP_089657858.1 | -
Glutamine synthetase | ATP + L-Glutamate + Ammonium -> ADP + L-Glutamine + H+ + Phosphate | cytosol | 6.3.1.2 | WP_089658473.1 or WP_089660553.1 | -
Glutamate synthase (NADPH) | 2-Oxoglutarate + L-Glutamine + H+ + NADPH -> 2 L-Glutamate + NADP+ | cytosol | 1.4.1.13 | (WP_089658861.1 and WP_089658862.1) or (WP_089659000.1 and WP_089659999.1) | -
Glutamate Decarboxylase | L-Glutamate + H+ -> 4-Aminobutanoate + CO2 | cytosol | 4.1.1.15 | WP_089659449.1 | -
Glutamate dehydrogenase  NAD | L-Glutamate + H2O + NAD+ -> 2-Oxoglutarate + H+ + NADH + Ammonium | cytosol | 1.4.1.4 | WP_089657741.1 or WP_089659912.1 | -
Glutamate dehydrogenase (NADP) | L-Glutamate + H2O + NADP+ <-> 2-Oxoglutarate + H+ + NADPH + Ammonium | cytosol | 1.4.1.4 | WP_089657224.1 or WP_089657908.1 or WP_089659912.1 | -

Subsystem: Glutamate metabolism